# Cardiolipin Biosynthesis CL(a-13:0/i-14:0/i-13:0/a-13:0) (SMP0046025, PW046931)

Organism: Homo sapiens
Category: Disease

## Steps
1. NADH + Dihydroxyacetone phosphate + Hydrogen Ion => NAD + Glycerol 3-phosphate; catalyst: Glycerol-3-phosphate dehydrogenase [NAD(+)], cytoplasmic (GPD1)
2. Anteisotridecanoyl-CoA + Glycerol 3-phosphate => Coenzyme A + LPA(a-13:0/0:0); catalyst: Glycerol-3-phosphate acyltransferase 1, mitochondrial (GPAM)
3. LPA(a-13:0/0:0) + Isotetradecanoyl-CoA => Coenzyme A + PA(a-13:0/i-14:0); catalyst: 1-acyl-sn-glycerol-3-phosphate acyltransferase epsilon (AGPAT5)
4. Cytidine triphosphate + PA(a-13:0/i-14:0) => CDP-DG(a-13:0/i-14:0) + Pyrophosphate; catalyst: Phosphatidate cytidylyltransferase 2 (CDS2); EC 2.7.7.41
5. CDP-DG(a-13:0/i-14:0) + Glycerol 3-phosphate => Cytidine monophosphate + PGP(a-13:0/i-14:0); catalyst: CDP-diacylglycerol--glycerol-3-phosphate 3-phosphatidyltransferase, mitochondrial (PGS1); EC 2.7.8.5
6. Water + PGP(a-13:0/i-14:0) => PG(a-13:0/i-14:0) + Phosphate; catalyst: Phosphatidylglycerophosphatase and protein-tyrosine phosphatase 1 (PTPMT1)
7. CDP-DG(i-13:0/a-13:0) + PG(a-13:0/i-14:0) => Cytidine monophosphate + CL(a-13:0/i-14:0/i-13:0/a-13:0); catalyst: Cardiolipin synthase (CRLS1)

## Linked pathways
Glycolysis via Dihydroxyacetone phosphate

## Proteins
Phosphatidate cytidylyltransferase 2 (CDS2, O95674); Cardiolipin synthase (CRLS1, Q9UJA2); CDP-diacylglycerol--glycerol-3-phosphate 3-phosphatidyltransferase, mitochondrial (PGS1, Q32NB8); Glycerol-3-phosphate acyltransferase 1, mitochondrial (GPAM, Q9HCL2); Glycerol-3-phosphate dehydrogenase [NAD(+)], cytoplasmic (GPD1, P21695); Phosphatidylglycerophosphatase and protein-tyrosine phosphatase 1 (PTPMT1, Q8WUK0); 1-acyl-sn-glycerol-3-phosphate acyltransferase epsilon (AGPAT5, Q9NUQ2)

## Metabolites
Anteisotridecanoyl-CoA; CDP-DG(a-13:0/i-14:0); CDP-DG(i-13:0/a-13:0); CL(a-13:0/i-14:0/i-13:0/a-13:0); Coenzyme A; Cytidine monophosphate; Cytidine triphosphate; Dihydroxyacetone phosphate; Glycerol 3-phosphate; Hydrogen Ion; Isotetradecanoyl-CoA; LPA(a-13:0/0:0); NAD; NADH; PA(a-13:0/i-14:0); PG(a-13:0/i-14:0); PGP(a-13:0/i-14:0); Phosphate; Pyrophosphate; Water

## Summary
Cardiolipin (CL) is an important component of the inner mitochondrial membrane where it constitutes about 20% of the total lipid composition. It is essential for the optimal function of numerous enzymes that are involved in mitochondrial energy metabolism. (Wikipedia) Cardiolipin biosynthesis occurs mainly in the mitochondria, but there also exists an alternative synthesis route for CDP-diacylglycerol that takes place in the endoplasmic reticulum. This second route may supplement this pathway. All membrane-localized enzymes are coloured dark green in the image. First, dihydroxyacetone phosphate (or glycerone phosphate) from glycolysis is used by the cytosolic enzyme glycerol-3-phosphate dehydrogenase [NAD(+)] to synthesize sn-glycerol 3-phosphate. Second, the mitochondrial outer membrane enzyme glycerol-3-phosphate acyltransferase esterifies an acyl-group to the sn-1 position of sn-glycerol 3-phosphate to form 1-acyl-sn-glycerol 3-phosphate (lysophosphatidic acid or LPA). Third, the enzyme 1-acyl-sn-glycerol-3-phosphate acyltransferase converts LPA into phosphatidic acid (PA or 1,2-diacyl-sn-glycerol 3-phosphate) by esterifying an acyl-group to the sn-2 position of the glycerol backbone. PA is then transferred to the inner mitochondrial membrane to continue cardiolipin synthesis. Fourth, magnesium-dependent phosphatidate cytidylyltransferase catalyzes the conversion of PA into CDP-diacylglycerol. Fifth, CDP-diacylglycerol--glycerol-3-phosphate 3-phosphatidyltransferase synthesizes phosphatidylglycerophosphate (PGP). Sixth, phosphatidylglycerophosphatase and protein-tyrosine phosphatase dephosphorylates PGP to form phosphatidylglycerol (PG). Last, cardiolipin synthase catalyzes the synthesis of cardiolipin by transferring a phosphatidyl group from a second CDP-diacylglycerol to PG. It requires a divalent metal cation cofactor. Newly synthesized cardiolipins undergo remodeling, a process carried out by the enzyme tafazzin. A mutated tafazzin gene disrupts this post-synthetic remodeling and causes Barth syndrome (BTHS), an X-linked human disease (PMID: 16973164). BTHS patients seem to lack acyl specificity and consequently, many potential cardiolipin species can exist (PMID: 16226238).

## References
PMID 16678169, PMID 21173190, PMID 22409430, PMID 18238778, PMID 16460752, PMID 24549054, PMID 7772607, PMID 14702039, PMID 17974005